Cardiolipin Biosynthesis CL(22:6(4Z,7Z,10Z,13Z,16Z,19Z)/16:1(9Z)/16:0/22:6(4Z,7Z,10Z,13Z,16Z,19Z)) (SMP0317186)

Organism: Mus musculus
Category: Metabolite Pathway / Metabolic

Description
Cardiolipin (CL) is an important component of the inner mitochondrial membrane where it constitutes about 20% of the total lipid composition. It is essential for the optimal function of numerous enzymes that are involved in mitochondrial energy metabolism (Wikipedia). Cardiolipin biosynthesis occurs mainly in the mitochondria, but there also exists an alternative synthesis route for CDP-diacylglycerol that takes place in the endoplasmic reticulum. This second route may supplement this pathway. All membrane-localized enzymes are coloured dark green in the image. First, dihydroxyacetone phosphate (or glycerone phosphate) from glycolysis is used by the cytosolic enzyme glycerol-3-phosphate dehydrogenase [NAD(+)] to synthesize sn-glycerol 3-phosphate. Second, the mitochondrial outer membrane enzyme glycerol-3-phosphate acyltransferase esterifies an acyl-group to the sn-1 position of sn-glycerol 3-phosphate to form 1-acyl-sn-glycerol 3-phosphate (lysophosphatidic acid or LPA). Third, the enzyme 1-acyl-sn-glycerol-3-phosphate acyltransferase converts LPA into phosphatidic acid (PA or 1,2-diacyl-sn-glycerol 3-phosphate) by esterifying an acyl-group to the sn-2 position of the glycerol backbone. PA is then transferred to the inner mitochondrial membrane to continue cardiolipin synthesis. Fourth, magnesium-dependent phosphatidate cytidylyltransferase catalyzes the conversion of PA into CDP-diacylglycerol. Fifth, CDP-diacylglycerol--glycerol-3-phosphate 3-phosphatidyltransferase synthesizes phosphatidylglycerophosphate (PGP). Sixth, phosphatidylglycerophosphatase and protein-tyrosine phosphatase dephosphorylates PGP to form phosphatidylglycerol (PG). Last, cardiolipin synthase catalyzes the synthesis of cardiolipin by transferring a phosphatidyl group from a second CDP-diacylglycerol to PG. It requires a divalent metal cation cofactor.

Reactions among these elements
1. Dihydroxyacetone phosphate + NADH => Glycerol 3-phosphate + NAD; catalysed by Glycerol-3-phosphate dehydrogenase [NAD(+)], cytoplasmic (Gpd1)
2. Docosahexaenoyl-CoA + Glycerol 3-phosphate => Coenzyme A + LysoPA(22:6(4Z,7Z,10Z,13Z,16Z,19Z)/0:0); catalysed by Glycerol-3-phosphate acyltransferase (Gpam)
3. LysoPA(22:6(4Z,7Z,10Z,13Z,16Z,19Z)/0:0) + Palmitoleyl-CoA => PA(22:6(4Z,7Z,10Z,13Z,16Z,19Z)/16:1(9Z)) + Coenzyme A; catalysed by 1-Acyl-sn-glycerol-3-phosphate acyltransferase epsilon (Agpat5)
4. Cytidine triphosphate + PA(22:6(4Z,7Z,10Z,13Z,16Z,19Z)/16:1(9Z)) => Pyrophosphate + CDP-DG(22:6(4Z,7Z,10Z,13Z,16Z,19Z)/16:1(9Z)); catalysed by Phosphatidate cytidylyltransferase 2 (Cds2)
5. CDP-DG(22:6(4Z,7Z,10Z,13Z,16Z,19Z)/16:1(9Z)) + Glycerol 3-phosphate => PGP(22:6(4Z,7Z,10Z,13Z,16Z,19Z)/16:1(9Z)) + Cytidine monophosphate; catalysed by CDP-diacylglycerol--glycerol-3-phosphate 3-phosphatidyltransferase, mitochondrial (Pgs1)

Proteins
Glycerol-3-phosphate dehydrogenase [NAD(+)], cytoplasmic (Gpd1, P13707); Glycerol-3-phosphate dehydrogenase [NAD(+)], cytoplasmic (Gpd1, Q5DTS5); 1-Acyl-sn-glycerol-3-phosphate acyltransferase epsilon (Agpat5, Q9D1E8); 1-acyl-sn-glycerol-3-phosphate acyltransferase epsilon (Agpat5, Q8CGN6); Phosphatidate cytidylyltransferase 2 (Cds2, Q99L43); Phosphatidate cytidylyltransferase 2 (Cds2, Q6NSU1); CDP-diacylglycerol--glycerol-3-phosphate 3-phosphatidyltransferase, mitochondrial (Pgs1, Q8BHF7); CDP-diacylglycerol--glycerol-3-phosphate 3-phosphatidyltransferase, mitochondrial (Pgs1, Q8R4R7); Phosphatidylglycerophosphatase and protein-tyrosine phosphatase 1 (Ptpmt1, Q66GT5); Phosphatidylglycerophosphatase and protein-tyrosine phosphatase 1 (Ptpmt1, Q9D622); Glycerol-3-phosphate acyltransferase; Cardiolipin synthase

Genes in the diagram
Gpam, Crls1

Metabolites
CDP-DG(16:0/22:6(4Z,7Z,10Z,13Z,16Z,19Z)); CDP-DG(22:6(4Z,7Z,10Z,13Z,16Z,19Z)/16:1(9Z)); Coenzyme A; Cytidine monophosphate; Cytidine triphosphate; Dihydroxyacetone phosphate; Docosahexaenoyl-CoA; Glycerol 3-phosphate; Hydrogen Ion; LysoPA(22:6(4Z,7Z,10Z,13Z,16Z,19Z)/0:0); NAD; NADH; PA(22:6(4Z,7Z,10Z,13Z,16Z,19Z)/16:1(9Z)); Palmitoleyl-CoA; PG(16:0/16:0); PGP(22:6(4Z,7Z,10Z,13Z,16Z,19Z)/16:1(9Z)); Phosphate; Pyrophosphate; Water

References
PMID 3027100, PMID 3755721, PMID 3015943, PMID 1721057, PMID 16682971, PMID 16141072